# De Novo Triacylglycerol Biosynthesis TG(20:3(5Z,8Z,11Z)/16:1(9Z)/20:2(11Z,14Z)) (PW162109)

Organism: Bos taurus
Category: Metabolic
Propagated by homology from PW035766

## Description
A triglyceride (TG, triacylglycerol, TAG, or triacylglyceride) is an ester derived from glycerol and three fatty acids. Triglycerides are the main constituents of body fat in humans and other animals, as well as vegetable fat. They are also present in the blood to enable the bidirectional transference of adipose fat and blood glucose from the liver, and are a major component of human skin oils. (Wikipedia) De novo biosynthesis of triglycerides is also known as the phosphatidic acid pathway, and it is mainly associated with the liver and adipose tissue. All membrane-localized enzymes are coloured dark green in the image. First, dihydroxyacetone phosphate (or glycerone phosphate) from glycolysis is used by the cytosolic enzyme glycerol-3-phosphate dehydrogenase [NAD(+)] to synthesize sn-glycerol 3-phosphate. Second, the mitochondrial outer membrane enzyme glycerol-3-phosphate acyltransferase esterifies an acyl-group to the sn-1 position of sn-glycerol 3-phosphate to form 1-acyl-sn-glycerol 3-phosphate (lysophosphatidic acid or LPA). The next three steps are localized to the endoplasmic reticulum membrane. The enzyme 1-acyl-sn-glycerol-3-phosphate acyltransferase converts LPA into phosphatidic acid (1,2-diacyl-sn-glycerol 3-phosphate) by esterifying an acyl-group to the sn-2 position of the glycerol backbone. Next, magnesium-dependent phosphatidate phosphatase catalyzes the conversion of phosphatidic acid into diacylglycerol. Last, the enzyme diacylglycerol O-acyltransferase synthesizes triacylglycerol from diacylglycerol and a fatty acyl-CoA.

## Proteins
Glycerol-3-phosphate dehydrogenase [NAD(+)], cytoplasmic (GPD1, Q5EA88)

## Metabolites
Coenzyme A; DG(20:3(5Z,8Z,11Z)/16:1(9Z)/0:0); Dihydroxyacetone phosphate; Eicosadienoyl-CoA; Glycerol 3-phosphate; Hydrogen Ion; LysoPA(20:3(5Z,8Z,11Z)/0:0); Meadoyl-CoA; NAD; NADH; PA(20:3(5Z,8Z,11Z)/16:1(9Z)); Palmitoleyl-CoA; Phosphate; TG(20:3(5Z,8Z,11Z)/16:1(9Z)/20:2(11Z,14Z)); Water

## Reactions among these elements
1. Dihydroxyacetone phosphate + NADH => Glycerol 3-phosphate + NAD; catalysed by Glycerol-3-phosphate dehydrogenase [NAD(+)], cytoplasmic (GPD1)
2. Meadoyl-CoA + Glycerol 3-phosphate => Coenzyme A + LysoPA(20:3(5Z,8Z,11Z)/0:0); catalysed by Glycerol-3-phosphate acyltransferase (GNPAT)
3. LysoPA(20:3(5Z,8Z,11Z)/0:0) + Palmitoleyl-CoA => Coenzyme A + PA(20:3(5Z,8Z,11Z)/16:1(9Z)); catalysed by 1-Acyl-sn-glycerol-3-phosphate acyltransferase
4. PA(20:3(5Z,8Z,11Z)/16:1(9Z)) + Water => DG(20:3(5Z,8Z,11Z)/16:1(9Z)/0:0) + Phosphate; catalysed by Phosphatidate phosphatase
5. DG(20:3(5Z,8Z,11Z)/16:1(9Z)/0:0) + Eicosadienoyl-CoA => TG(20:3(5Z,8Z,11Z)/16:1(9Z)/20:2(11Z,14Z)) + Coenzyme A; catalysed by Diacylglycerol O-acyltransferase